AGORA2 Helicobacter pylori Hp H 27: Glycerophospholipid metabolism (part 1 of 2)
Organism: Helicobacter pylori Hp H 27
149 reactions and 32 genes.
Reactions are grouped by the subsystem they have in other AGORA2 strains.

1. S-adenosylhomocysteine nucleosidase (AHCYSNS), EC 3.2.2.9
   S-Adenosyl-L-homocysteine + Water → Adenine + S-Ribosyl-L-homocysteine  (cytoplasm)

2. 14-methyl-hexa-decanoyl-ACP[acyl-carrier-protein] transferase (AIHPDCOATA), EC 2.3.1.180
   14-methyl-hexa-decanoyl-ACP + Coenzyme A ⇌ acyl carrier protein + fa12coa,Anteiso-C17:0 CoA Anteisoheptadecanoyl-CoA  (cytoplasm)
   Genes: WP_001199066.1 or AYS45_RS01450

3. 2-methylbutanoyl-CoA[acyl-carrier-protein] transferase (2MBCOATA), EC 2.3.1.180
   2-methylbutanoyl-CoA(4-) + acyl carrier protein ⇌ 2-methylbutanoyl-ACP,2-methylbutyryl-ACP + Coenzyme A  (cytoplasm)
   Genes: WP_001199066.1 or AYS45_RS01450

4. 12-methyl-tetra-decanoyl-ACP[acyl-carrier-protein] transferase (AIPDCOATA), EC 2.3.1.180
   12-methyl-tetra-decanoyl-ACP + Coenzyme A ⇌ acyl carrier protein + fa4coa,Anteiso-C15:0 CoA Anteisopentadecanoyl-CoA  (cytoplasm)
   Genes: WP_001199066.1 or AYS45_RS01450

5. 2-methylpropionyl-CoA[acyl-carrier-protein] transferase (IBCOATA), EC 2.3.1.180
   acyl carrier protein + isobutyryl-CoA(4-) ⇌ 2-methylpropionyl-ACP,isobutyryl-ACP + Coenzyme A  (cytoplasm)
   Genes: WP_001199066.1 or AYS45_RS01450

6. 14-methyl-pentadecanoyl-ACP[acyl-carrier-protein] transferase (IHDCOATA), EC 2.3.1.180
   14-methyl-pentadecanoyl-ACP + Coenzyme A ⇌ acyl carrier protein + fa6coa,Iso-C16:0 CoA Isohexadecanoyl-CoA  (cytoplasm)
   Genes: WP_001199066.1 or AYS45_RS01450

7. 15-methyl-hexa-decanoyl-ACP[acyl-carrier-protein] transferase (IHPDCOATA), EC 2.3.1.180
   15-methyl-hexa-decanoyl-ACP + Coenzyme A ⇌ acyl carrier protein + fa11coa, Iso-C17:0 CoA Isoheptadecanoyl-CoA  (cytoplasm)
   Genes: WP_001199066.1 or AYS45_RS01450

8. 13-methyl-tetra-decanoyl-ACP[acyl-carrier-protein] transferase (IPDCOATA), EC 2.3.1.180
   13-methyl-tetra-decanoyl-ACP + Coenzyme A ⇌ acyl carrier protein + fa3coa,Iso-C15:0 CoA Isopentadecanoyl-CoA  (cytoplasm)
   Genes: WP_001199066.1 or AYS45_RS01450

9. 12-methyl-tridecanoyl-ACP[acyl-carrier-protein] transferase (ITDCOATA), EC 2.3.1.180
   12-methyl-tridecanoyl-ACP + Coenzyme A ⇌ acyl carrier protein + fa1coa,Iso-C14:0 CoA Isotetradecanoyl-CoA  (cytoplasm)
   Genes: AYS45_RS01450 or WP_001199066.1

10. 3-methylbutanoyl-CoA[acyl-carrier-protein] transferase (IVCOATA), EC 2.3.1.180
   acyl carrier protein + Isovaleryl-CoA ⇌ 3-methylbutanoyl-ACP,isovaleryl-ACP + Coenzyme A  (cytoplasm)
   Genes: AYS45_RS01450 or WP_001199066.1

11. Malonyl CoAacyl carrier protein S malonyltransferase (MACPMT)
   acyl carrier protein + Malonyl-CoA → Coenzyme A + Malonyl-[acyl-carrier protein]  (cytoplasm)
   Genes: AYS45_RS01450 or WP_001199066.1

12. hexadecanoyl-ACP[acyl-carrier-protein] transferase (PMTCOATA), EC 2.3.1.180
   Coenzyme A + Palmitoyl-ACP (n-C16:0ACP) ⇌ acyl carrier protein + Palmitoyl-CoA (n-C16:0CoA)  (cytoplasm)
   Genes: AYS45_RS01450 or WP_001199066.1

13. stearyl-ACP[acyl-carrier-protein] transferase (STCOATA), EC 2.3.1.180
   Coenzyme A + Octadecanoyl-ACP (n-C18:0ACP) ⇌ acyl carrier protein + Stearoyl-CoA (n-C18:0CoA)  (cytoplasm)
   Genes: WP_001199066.1 or AYS45_RS01450

14. tetradecanoyl-ACP[acyl-carrier-protein] transferase (TDCOATA), EC 2.3.1.180
   Coenzyme A + Myristoyl-ACP (n-C14:0ACP) ⇌ acyl carrier protein + Tetradecanoyl-CoA (n-C14:0CoA)  (cytoplasm)
   Genes: WP_001199066.1 or AYS45_RS01450

15. myristoyl-1-acylglycerol-3-phosphate O-acyltransferase (ACOAAGPAT140), EC 2.3.1.51
   1-tetradecanoyl-sn-glycerol 3-phosphate + Tetradecanoyl-CoA (n-C14:0CoA) → Coenzyme A + 1,2-ditetradecanoyl-sn-glycerol 3-phosphate  (cytoplasm)
   Genes: WP_000841289.1 or AYS45_RS02935

16. CDP-diacylglycerol synthetase (n-C14:0) (DASYN140), EC 2.7.7.41
   CTP + proton + 1,2-ditetradecanoyl-sn-glycerol 3-phosphate → CDP-1,2-ditetradecanoylglycerol + Diphosphate  (cytoplasm)
   Genes: AYS45_RS04185 or WP_000656876.1

17. CDP-Diacylglycerol pyrophostatase (n-C14:0) (CDAPPA140), EC 3.6.1.26
   CDP-1,2-ditetradecanoylglycerol + Water → CMP + 2 proton + 1,2-ditetradecanoyl-sn-glycerol 3-phosphate  (cytoplasm)
   Genes: AYS45_RS07180

18. Phosphatidylglycerol synthase (n-C14:0) (PGSA140), EC 2.7.8.5
   CDP-1,2-ditetradecanoylglycerol + Glycerol 3-phosphate → CMP + proton + Phosphatidylglycerophosphate (ditetradecanoyl, n-C14:0)  (cytoplasm)
   Genes: WP_000866197.1 or AYS45_RS05250

19. phosphatidylglycerol phosphate phosphatase (n-C14:0) (PGPP140), EC 3.1.3.27
   Water + Phosphatidylglycerophosphate (ditetradecanoyl, n-C14:0) → Phosphatidylglycerol (ditetradecanoyl, n-C14:0) + hydrogenphosphate  (cytoplasm)
   Genes: AYS45_RS06495 or WP_000357329.1

20. myristoyl-cardiolipin synthase (CLPNS140), EC 2.7.8.-
   2 Phosphatidylglycerol (ditetradecanoyl, n-C14:0) ⇌ cardiolipin (tetratetradecanoyl, n-C14:0) + Glycerol  (cytoplasm)
   Genes: AYS45_RS01995

21. palmitoyl-cardiolipin synthase (CLPNS160), EC 2.7.8.-
   2 Phosphatidylglycerol (dihexadecanoyl, n-C16:0) ⇌ cardiolipin (tetrahexadecanoyl, n-C16:0) + Glycerol  (cytoplasm)
   Genes: AYS45_RS01995

22. stearoyl-cardiolipin synthase (CLPNS180), EC 2.7.8.-
   2 Phosphatidylglycerol (dioctadecanoyl, n-C18:0) ⇌ cardiolipin (tetraoctadecanoyl, n-C18:0) + Glycerol  (cytoplasm)
   Genes: AYS45_RS01995

23. anteisopentadecanoyl-cardiolipin synthase (CLPNSAI15), EC 2.7.8.-
   2 Phosphatidylglycerol (12-methyl-tetradecanoyl, anteiso-C15) ⇌ cardiolipin (12-methyl-tetradecanoyl, anteiso-C15) + Glycerol  (cytoplasm)
   Genes: AYS45_RS01995

24. anteisoheptadecanoyl-cardiolipin synthase (CLPNSAI17), EC 2.7.8.-
   2 Phosphatidylglycerol (14-methyl-hexadecanoyl, anteiso-C17) ⇌ cardiolipin (14-methyl-hexadecanoyl, anteiso-C17) + Glycerol  (cytoplasm)
   Genes: AYS45_RS01995

25. isotetradecanoyl-cardiolipin synthase (CLPNSI14), EC 2.7.8.-
   2 Phosphatidylglycerol (12-methyltridecanoyl, iso-C14) ⇌ cardiolipin (12-methyl-tridecanoyl, iso-C14) + Glycerol  (cytoplasm)
   Genes: AYS45_RS01995

26. isopentadecanoyl-cardiolipin synthase (CLPNSI15), EC 2.7.8.-
   2 Phosphatidylglycerol (13-methyltetradecanoyl, iso-C15) ⇌ cardiolipin (13-methyl-tetradecanoyl, iso-C15) + Glycerol  (cytoplasm)
   Genes: AYS45_RS01995

27. isohexadecanoyl-cardiolipin synthase (CLPNSI16), EC 2.7.8.-
   2 Phosphatidylglycerol (14-methylpentadecanoyl, iso-C16) ⇌ cardiolipin (14-methyl-pentadecanoyl, iso-C16) + Glycerol  (cytoplasm)
   Genes: AYS45_RS01995

28. isoheptadecanoyl-cardiolipin synthase (CLPNSI17), EC 2.7.8.-
   2 Phosphatidylglycerol (15-methyl-hexadecanoyl, iso-C17) ⇌ cardiolipin (15-methyl-hexadecanoyl, iso-C17) + Glycerol  (cytoplasm)
   Genes: AYS45_RS01995

29. Glycerol Kinase (GLYK), EC 2.7.1.30
   ATP + Glycerol → ADP + Glycerol 3-phosphate + proton  (cytoplasm)

30. glycerol-3-phosphate acyltransferase (C12:0) (G3PAT120), EC 2.3.1.15
   Dodecanoyl-ACP (n-C12:0ACP) + Glycerol 3-phosphate → 1-acyl-sn-glycerol 3-phosphate(2-) + acyl carrier protein  (cytoplasm)
   Genes: WP_001875223.1 or (AYS45_RS00520 and AYS45_RS02050)

31. 1-tetradecanoyl-sn-glycerol 3-phosphate O-acyltransferase (n-C12:0) (AGPAT120), EC 2.3.1.51
   1-acyl-sn-glycerol 3-phosphate(2-) + Dodecanoyl-ACP (n-C12:0ACP) → acyl carrier protein + 1,2-didodecanoyl-sn-glycerol 3-phosphate  (cytoplasm)
   Genes: WP_000841289.1 or AYS45_RS02935

32. CDP-diacylglycerol synthetase (n-C12:0) (DASYN120), EC 2.7.7.41
   CTP + proton + 1,2-didodecanoyl-sn-glycerol 3-phosphate → CDP-1,2-didodecanoylglycerol + Diphosphate  (cytoplasm)
   Genes: WP_000656876.1 or AYS45_RS04185

33. CDP-Diacylglycerol pyrophostatase (n-C12:0) (CDAPPA120), EC 3.6.1.26
   CDP-1,2-didodecanoylglycerol + Water → CMP + 2 proton + 1,2-didodecanoyl-sn-glycerol 3-phosphate  (cytoplasm)
   Genes: AYS45_RS07180

34. Phosphatidylglycerol synthase (n-C12:0) (PGSA120), EC 2.7.8.5
   CDP-1,2-didodecanoylglycerol + Glycerol 3-phosphate → CMP + proton + Phosphatidylglycerophosphate (didodecanoyl, n-C12:0)  (cytoplasm)
   Genes: AYS45_RS05250 or WP_000866197.1

35. phosphatidylglycerol phosphate phosphatase (n-C14:0) (PGPP120), EC 3.1.3.27
   Water + Phosphatidylglycerophosphate (didodecanoyl, n-C12:0) → Phosphatidylglycerol (didodecanoyl, n-C12:0) + hydrogenphosphate  (cytoplasm)
   Genes: WP_000357329.1 or AYS45_RS06495

36. Phosphatidylserine syntase (n-C12:0) (PSSA120), EC 2.7.8.8
   CDP-1,2-didodecanoylglycerol + L-serine → CMP + proton + phosphatidylserine (didodecanoyl, n-C12:0)  (cytoplasm)
   Genes: WP_001122189.1 or AYS45_RS04975

37. Phosphatidylserine decarboxylase (n-C12:0) (PSD120), EC 4.1.1.65
   proton + phosphatidylserine (didodecanoyl, n-C12:0) → Carbon dioxide + phosphatidylethanolamine (didodecanoyl, n-C12:0)  (cytoplasm)
   Genes: WP_000226235.1

38. glycerol-3-phosphate acyltransferase (C14:0) (G3PAT140), EC 2.3.1.15
   Glycerol 3-phosphate + Myristoyl-ACP (n-C14:0ACP) → 1-tetradecanoyl-sn-glycerol 3-phosphate + acyl carrier protein  (cytoplasm)
   Genes: WP_001875223.1 or (AYS45_RS00520 and AYS45_RS02050)

39. 1-tetradecanoyl-sn-glycerol 3-phosphate O-acyltransferase (n-C14:0) (AGPAT140), EC 2.3.1.51
   1-tetradecanoyl-sn-glycerol 3-phosphate + Myristoyl-ACP (n-C14:0ACP) → acyl carrier protein + 1,2-ditetradecanoyl-sn-glycerol 3-phosphate  (cytoplasm)
   Genes: AYS45_RS02935 or WP_000841289.1

40. glycerol-3-phosphate acyltransferase (C14:1) (G3PAT141), EC 2.3.1.15
   Glycerol 3-phosphate + cis-tetradec-7-enoyl-[acyl-carrier protein] (n-C14:1) → 1-tetradec-7-enoyl-sn-glycerol 3-phosphate + acyl carrier protein  (cytoplasm)
   Genes: WP_001875223.1 or (AYS45_RS00520 and AYS45_RS02050)

41. 1-tetradec-7-enoyl-sn-glycerol 3-phosphate O-acyltransferase (n-C14:1) (AGPAT141), EC 2.3.1.51
   1-tetradec-7-enoyl-sn-glycerol 3-phosphate + cis-tetradec-7-enoyl-[acyl-carrier protein] (n-C14:1) → acyl carrier protein + 1,2-ditetradec-7-enoyl-sn-glycerol 3-phosphate  (cytoplasm)
   Genes: AYS45_RS02935 or WP_000841289.1

42. CDP-diacylglycerol synthetase (n-C14:1) (DASYN141), EC 2.7.7.41
   CTP + proton + 1,2-ditetradec-7-enoyl-sn-glycerol 3-phosphate → CDP-1,2-ditetradec-7-enoylglycerol + Diphosphate  (cytoplasm)
   Genes: AYS45_RS04185 or WP_000656876.1

43. CDP-Diacylglycerol pyrophostatase (n-C14:1) (CDAPPA141), EC 3.6.1.26
   CDP-1,2-ditetradec-7-enoylglycerol + Water → CMP + 2 proton + 1,2-ditetradec-7-enoyl-sn-glycerol 3-phosphate  (cytoplasm)
   Genes: AYS45_RS07180

44. Phosphatidylglycerol synthase (n-C14:1) (PGSA141), EC 2.7.8.5
   CDP-1,2-ditetradec-7-enoylglycerol + Glycerol 3-phosphate → CMP + proton + Phosphatidylglycerophosphate (ditetradec-7-enoyl, n-C14:1)  (cytoplasm)
   Genes: AYS45_RS05250 or WP_000866197.1

45. phosphatidylglycerol phosphate phosphatase (n-C14:1) (PGPP141), EC 3.1.3.27
   Water + Phosphatidylglycerophosphate (ditetradec-7-enoyl, n-C14:1) → Phosphatidylglycerol (ditetradec-7-enoyl, n-C14:1) + hydrogenphosphate  (cytoplasm)
   Genes: AYS45_RS06495 or WP_000357329.1

46. Phosphatidylserine syntase (n-C14:1) (PSSA141), EC 2.7.8.8
   CDP-1,2-ditetradec-7-enoylglycerol + L-serine → CMP + proton + phosphatidylserine (ditetradec-7-enoyl, n-C14:1)  (cytoplasm)
   Genes: WP_001122189.1 or AYS45_RS04975

47. Phosphatidylserine decarboxylase (n-C14:1) (PSD141), EC 4.1.1.65
   proton + phosphatidylserine (ditetradec-7-enoyl, n-C14:1) → Carbon dioxide + phosphatidylethanolamine (ditetradec-7-enoyl, n-C14:1)  (cytoplasm)
   Genes: WP_000226235.1

48. glycerol-3-phosphate acyltransferase (C16:0) (G3PAT160), EC 2.3.1.15
   Glycerol 3-phosphate + Palmitoyl-ACP (n-C16:0ACP) → 1-hexadecanoyl-sn-glycerol 3-phosphate + acyl carrier protein  (cytoplasm)
   Genes: WP_001875223.1 or (AYS45_RS00520 and AYS45_RS02050)

49. palmitoyl-1-acylglycerol-3-phosphate O-acyltransferase (ACOAAGPAT160), EC 2.3.1.51
   1-hexadecanoyl-sn-glycerol 3-phosphate + Palmitoyl-CoA (n-C16:0CoA) → Coenzyme A + 1,2-dihexadecanoyl-sn-glycerol 3-phosphate  (cytoplasm)
   Genes: WP_000841289.1 or AYS45_RS02935

50. CDP-diacylglycerol synthetase (n-C16:0) (DASYN160), EC 2.7.7.41
   CTP + proton + 1,2-dihexadecanoyl-sn-glycerol 3-phosphate → CDP-1,2-dihexadecanoylglycerol + Diphosphate  (cytoplasm)
   Genes: WP_000656876.1 or AYS45_RS04185

51. CDP-Diacylglycerol pyrophostatase (n-C16:0) (CDAPPA160), EC 3.6.1.26
   CDP-1,2-dihexadecanoylglycerol + Water → CMP + 2 proton + 1,2-dihexadecanoyl-sn-glycerol 3-phosphate  (cytoplasm)
   Genes: AYS45_RS07180

52. Phosphatidylglycerol synthase (n-C16:0) (PGSA160), EC 2.7.8.5
   CDP-1,2-dihexadecanoylglycerol + Glycerol 3-phosphate → CMP + proton + Phosphatidylglycerophosphate (dihexadecanoyl, n-C16:0)  (cytoplasm)
   Genes: WP_000866197.1 or AYS45_RS05250

53. phosphatidylglycerol phosphate phosphatase (n-C16:0) (PGPP160), EC 3.1.3.27
   Water + Phosphatidylglycerophosphate (dihexadecanoyl, n-C16:0) → Phosphatidylglycerol (dihexadecanoyl, n-C16:0) + hydrogenphosphate  (cytoplasm)
   Genes: WP_000357329.1 or AYS45_RS06495

54. Phosphatidylserine syntase (n-C16:0) (PSSA160), EC 2.7.8.8
   CDP-1,2-dihexadecanoylglycerol + L-serine → CMP + proton + phosphatidylserine (dihexadecanoyl, n-C16:0)  (cytoplasm)
   Genes: WP_001122189.1 or AYS45_RS04975

55. Phosphatidylserine decarboxylase (n-C16:0) (PSD160), EC 4.1.1.65
   proton + phosphatidylserine (dihexadecanoyl, n-C16:0) → Carbon dioxide + phosphatidylethanolamine (dihexadecanoyl, n-C16:0)  (cytoplasm)
   Genes: WP_000226235.1

56. 1-hexadecanoyl-sn-glycerol 3-phosphate O-acyltransferase (n-C16:0) (AGPAT160), EC 2.3.1.51
   1-hexadecanoyl-sn-glycerol 3-phosphate + Palmitoyl-ACP (n-C16:0ACP) → acyl carrier protein + 1,2-dihexadecanoyl-sn-glycerol 3-phosphate  (cytoplasm)
   Genes: WP_000841289.1 or AYS45_RS02935

57. glycerol-3-phosphate acyltransferase (C16:1) (G3PAT161), EC 2.3.1.15
   Glycerol 3-phosphate + cis-hexadec-9-enoyl-[acyl-carrier protein] (n-C16:1) → 1-hexadec-9-enoyl-sn-glycerol 3-phosphate + acyl carrier protein  (cytoplasm)
   Genes: WP_001875223.1 or (AYS45_RS02050 and AYS45_RS00520)

58. 1-hexadec-7-enoyl-sn-glycerol 3-phosphate O-acyltransferase (n-C16:1) (AGPAT161), EC 2.3.1.51
   1-hexadec-9-enoyl-sn-glycerol 3-phosphate + cis-hexadec-9-enoyl-[acyl-carrier protein] (n-C16:1) → acyl carrier protein + 1,2-dihexadec-9-enoyl-sn-glycerol 3-phosphate  (cytoplasm)
   Genes: AYS45_RS02935 or WP_000841289.1

59. CDP-diacylglycerol synthetase (n-C16:1) (DASYN161), EC 2.7.7.41
   CTP + proton + 1,2-dihexadec-9-enoyl-sn-glycerol 3-phosphate → CDP-1,2-dihexadec-9-enoylglycerol + Diphosphate  (cytoplasm)
   Genes: AYS45_RS04185 or WP_000656876.1

60. CDP-Diacylglycerol pyrophostatase (n-C16:1) (CDAPPA161), EC 3.6.1.26
   CDP-1,2-dihexadec-9-enoylglycerol + Water → CMP + 2 proton + 1,2-dihexadec-9-enoyl-sn-glycerol 3-phosphate  (cytoplasm)
   Genes: AYS45_RS07180

61. Phosphatidylglycerol synthase (n-C16:1) (PGSA161), EC 2.7.8.5
   CDP-1,2-dihexadec-9-enoylglycerol + Glycerol 3-phosphate → CMP + proton + Phosphatidylglycerophosphate (dihexadec-9-enoyl, n-C16:1)  (cytoplasm)
   Genes: AYS45_RS05250 or WP_000866197.1

62. phosphatidylglycerol phosphate phosphatase (n-C16:1) (PGPP161), EC 3.1.3.27
   Water + Phosphatidylglycerophosphate (dihexadec-9-enoyl, n-C16:1) → Phosphatidylglycerol (dihexadec-9-enoyl, n-C16:1) + hydrogenphosphate  (cytoplasm)
   Genes: AYS45_RS06495 or WP_000357329.1

63. Phosphatidylserine syntase (n-C16:1) (PSSA161), EC 2.7.8.8
   CDP-1,2-dihexadec-9-enoylglycerol + L-serine → CMP + proton + phosphatidylserine (dihexadec-9-enoyl, n-C16:1)  (cytoplasm)
   Genes: AYS45_RS04975 or WP_001122189.1

64. Phosphatidylserine decarboxylase (n-C16:1) (PSD161), EC 4.1.1.65
   proton + phosphatidylserine (dihexadec-9-enoyl, n-C16:1) → Carbon dioxide + phosphatidylethanolamine (dihexadec-9enoyl, n-C16:1)  (cytoplasm)
   Genes: WP_000226235.1

65. glycerol-3-phosphate acyltransferase (C18:0) (G3PAT180), EC 2.3.1.15
   Glycerol 3-phosphate + Octadecanoyl-ACP (n-C18:0ACP) → 1-octadecanoyl-sn-glycerol 3-phosphate + acyl carrier protein  (cytoplasm)
   Genes: WP_001875223.1 or (AYS45_RS02050 and AYS45_RS00520)

66. stearoyl-1-acylglycerol-3-phosphate O-acyltransferase (ACOAAGPAT180), EC 2.3.1.51
   1-octadecanoyl-sn-glycerol 3-phosphate + Stearoyl-CoA (n-C18:0CoA) → Coenzyme A + 1,2-dioctadecanoyl-sn-glycerol 3-phosphate  (cytoplasm)
   Genes: WP_000841289.1 or AYS45_RS02935

67. CDP-diacylglycerol synthetase (n-C18:0) (DASYN180), EC 2.7.7.41
   CTP + proton + 1,2-dioctadecanoyl-sn-glycerol 3-phosphate → CDP-1,2-dioctadecanoylglycerol + Diphosphate  (cytoplasm)
   Genes: AYS45_RS04185 or WP_000656876.1

68. CDP-Diacylglycerol pyrophostatase (n-C18:0) (CDAPPA180), EC 3.6.1.26
   CDP-1,2-dioctadecanoylglycerol + Water → CMP + 2 proton + 1,2-dioctadecanoyl-sn-glycerol 3-phosphate  (cytoplasm)
   Genes: AYS45_RS07180

69. Phosphatidylglycerol synthase (n-C18:0) (PGSA180), EC 2.7.8.5
   CDP-1,2-dioctadecanoylglycerol + Glycerol 3-phosphate → CMP + proton + Phosphatidylglycerophosphate (dioctadecanoyl, n-C18:0)  (cytoplasm)
   Genes: WP_000866197.1 or AYS45_RS05250

70. phosphatidylglycerol phosphate phosphatase (n-C18:0) (PGPP180), EC 3.1.3.27
   Water + Phosphatidylglycerophosphate (dioctadecanoyl, n-C18:0) → Phosphatidylglycerol (dioctadecanoyl, n-C18:0) + hydrogenphosphate  (cytoplasm)
   Genes: AYS45_RS06495 or WP_000357329.1

71. Phosphatidylserine syntase (n-C18:0) (PSSA180), EC 2.7.8.8
   CDP-1,2-dioctadecanoylglycerol + L-serine → CMP + proton + phosphatidylserine (dioctadecanoyl, n-C18:0)  (cytoplasm)
   Genes: WP_001122189.1 or AYS45_RS04975

72. Phosphatidylserine decarboxylase (n-C18:0) (PSD180), EC 4.1.1.65
   proton + phosphatidylserine (dioctadecanoyl, n-C18:0) → Carbon dioxide + phosphatidylethanolamine (dioctadecanoyl, n-C18:0)  (cytoplasm)
   Genes: WP_000226235.1

73. 1-octadecanoyl-sn-glycerol 3-phosphate O-acyltransferase (n-C18:0) (AGPAT180), EC 2.3.1.51
   1-octadecanoyl-sn-glycerol 3-phosphate + Octadecanoyl-ACP (n-C18:0ACP) → acyl carrier protein + 1,2-dioctadecanoyl-sn-glycerol 3-phosphate  (cytoplasm)
   Genes: AYS45_RS02935 or WP_000841289.1

74. glycerol-3-phosphate acyltransferase (C18:1) (G3PAT181), EC 2.3.1.15
   Glycerol 3-phosphate + cis-octadec-11-enoyl-[acyl-carrier protein] (n-C18:1) → 1-octadec-11-enoyl-sn-glycerol 3-phosphate + acyl carrier protein  (cytoplasm)
   Genes: WP_001875223.1 or (AYS45_RS02050 and AYS45_RS00520)

75. 1-octadec-7-enoyl-sn-glycerol 3-phosphate O-acyltransferase (n-C18:1) (AGPAT181), EC 2.3.1.51
   1-octadec-11-enoyl-sn-glycerol 3-phosphate + cis-octadec-11-enoyl-[acyl-carrier protein] (n-C18:1) → acyl carrier protein + 1,2-dioctadec-11-enoyl-sn-glycerol 3-phosphate  (cytoplasm)
   Genes: AYS45_RS02935 or WP_000841289.1

76. CDP-diacylglycerol synthetase (n-C18:1) (DASYN181), EC 2.7.7.41
   CTP + proton + 1,2-dioctadec-11-enoyl-sn-glycerol 3-phosphate → CDP-1,2-dioctadec-11-enoylglycerol + Diphosphate  (cytoplasm)
   Genes: WP_000656876.1 or AYS45_RS04185

77. CDP-Diacylglycerol pyrophostatase (n-C18:1) (CDAPPA181), EC 3.6.1.26
   CDP-1,2-dioctadec-11-enoylglycerol + Water → CMP + 2 proton + 1,2-dioctadec-11-enoyl-sn-glycerol 3-phosphate  (cytoplasm)
   Genes: AYS45_RS07180

78. Phosphatidylglycerol synthase (n-C18:1) (PGSA181), EC 2.7.8.5
   CDP-1,2-dioctadec-11-enoylglycerol + Glycerol 3-phosphate → CMP + proton + Phosphatidylglycerophosphate (dioctadec-11-enoyl, n-C18:1)  (cytoplasm)
   Genes: AYS45_RS05250 or WP_000866197.1

79. phosphatidylglycerol phosphate phosphatase (n-C18:1) (PGPP181), EC 3.1.3.27
   Water + Phosphatidylglycerophosphate (dioctadec-11-enoyl, n-C18:1) → Phosphatidylglycerol (dioctadec-11-enoyl, n-C18:1) + hydrogenphosphate  (cytoplasm)
   Genes: AYS45_RS06495 or WP_000357329.1

80. Phosphatidylserine syntase (n-C18:1) (PSSA181), EC 2.7.8.8
   CDP-1,2-dioctadec-11-enoylglycerol + L-serine → CMP + proton + phosphatidylserine (dioctadec-11-enoyl, n-C18:1)  (cytoplasm)
   Genes: AYS45_RS04975 or WP_001122189.1

81. Phosphatidylserine decarboxylase (n-C18:1) (PSD181), EC 4.1.1.65
   proton + phosphatidylserine (dioctadec-11-enoyl, n-C18:1) → Carbon dioxide + phosphatidylethanolamine (dioctadec-11-enoyl, n-C18:1)  (cytoplasm)
   Genes: WP_000226235.1